Glyoxylate and dicarboxylate metabolism in Bacillus massiliogorillae G2
Subsystem of EMBL GEMs Bacillus massiliogorillae G2, a genome-scale metabolic model of Bacillus massiliogorillae G2. It holds 3 reactions and 4 genes.
The model file names no subsystems; reactions are grouped by the subsystem or pathway that their identifiers have in BiGG, VMH, KEGG or MetaCyc, so a group may be only a fragment of its pathway.

reaction | equation | compartment | EC | gene rule | PMID
Glycolate oxidase | Glycolate + O2 => Glyoxylate + Hydrogen peroxide | cytosol | 1.1.3.15 | WP_042351041.1 | -
Glyoxylate oxidase | Glyoxylate + H2O + NAD+ => 2 H+ + NADH + Oxalate | cytosol | - | WP_042346199.1 or WP_042348014.1 | -
Glycine oxidase | Glycine + H2O + O2 => Glyoxylate + Hydrogen peroxide + Ammonium | cytosol | 1.4.3.19, 1.4.3.3 | WP_042349973.1 | -

Genes: WP_042346199.1, WP_042348014.1, WP_042351041.1, WP_042349973.1